AGORA2 Salmonella enterica subsp enterica serovar Enteritidis str 642046 4 7: Fatty acid biosynthesis
Organism: Salmonella enterica subsp enterica serovar Enteritidis str 642046 4 7
3 reactions and 2 genes.

- 3-Hydroxy-OPC4-CoA + NAD+ <-> 3-Oxo-OPC4-CoA + H+ + NADH in the cytosol. 3-Hydroxy-OPC4-CoA :NAD+ Oxidoreductase, encoded by SEEE4647_RS25865 or SEEE4647_RS36745.
- 3-Hydroxy-OPC6-CoA + NAD+ <-> 3-Oxo-OPC6-CoA + H+ + NADH in the cytosol. 3-Hydroxy-OPC6-CoA:NAD+ Oxidoreductase, encoded by SEEE4647_RS36745 or SEEE4647_RS25865.
- 3-Hydroxy-OPC8-CoA + NAD+ <-> 3-Oxo-OPC8-CoA + H+ + NADH in the cytosol. 3-Hydroxy-OPC8-CoA:NAD+ Oxidoreductase, encoded by SEEE4647_RS36745 or SEEE4647_RS25865.

Genes: SEEE4647_RS25865, SEEE4647_RS36745